Coxiella_burnetii_RSA_493_SEED_model (dengxiao01/model_contorl): Transport, mitochondria
Organism: Coxiella burnetii RSA 493
2 reactions.
The model file names no subsystems; reactions are grouped by the subsystem or pathway that their identifiers have in BiGG, VMH, KEGG or MetaCyc, so a group may be only a fragment of its pathway.

Boundary reactions, extracellular region, both ways: phosphate; L-arginine.